Pathway: Degradation of aromatic compounds - Staphylococcus agnetis
KEGG pathway sagq01220
Organism: Staphylococcus agnetis (Prokaryotes > Bacteria > Bacilli > Staphylococcus)
Genes are placed on KEGG's reference pathway by orthology. The organism may not use every step.
Class: Pathway map

Reactions
Catechol => 2-Hydroxymuconate semialdehyde. Catechol + Oxygen <=> 2-Hydroxymuconate semialdehyde (R00816, EC 1.13.11.2). Catalysed by catechol 2,3-dioxygenase: EP23_00120.
2-Hydroxymuconate <=> gamma-Oxalocrotonate (R03966, EC 5.3.2.6). Catalysed by 4-oxalocrotonate tautomerase: EP23_02855.
4-Methylcatechol => 2-Hydroxy-5-methyl-cis,cis-muconic semialdehyde. 4-Methylcatechol + Oxygen <=> 2-Hydroxy-5-methyl-cis,cis-muconic semialdehyde (R05295, EC 1.13.11.2). Catalysed by catechol 2,3-dioxygenase: EP23_00120.
2-Hydroxy-5-methyl-cis,cis-muconate <=> 2-Oxo-5-methyl-cis-muconate (R05389, EC 5.3.2.6). Catalysed by 4-oxalocrotonate tautomerase: EP23_02855.
2,3-Dihydroxytoluene => 2-Hydroxy-6-keto-2,4-heptadienoate. 2,3-Dihydroxytoluene + Oxygen <=> 2-Hydroxy-6-keto-2,4-heptadienoate (R04089, EC 1.13.11.2). Catalysed by catechol 2,3-dioxygenase: EP23_00120.
3-Vinylcatechol => 2-Hydroxy-6-oxoocta-2,4,7-trienoate. 3-Vinylcatechol + Oxygen <=> 2-Hydroxy-6-oxoocta-2,4,7-trienoate (R05404, EC 1.13.11.2). Catalysed by catechol 2,3-dioxygenase: EP23_00120.
